CoA synthesis in Salmonella enterica subsp enterica serovar Enteritidis str 08 0128
Subsystem of AGORA2 Salmonella enterica subsp enterica serovar Enteritidis str 08 0128, a genome-scale metabolic model of Salmonella enterica subsp enterica serovar Enteritidis str 08 0128, version 2.01. It holds 12 reactions and 11 genes.

1. 3-methyl-2-oxobutanoate hydroxymethyltransferase (MOHMT), EC 2.1.2.11
   3-methyl-2-oxobutanoate + Water + 5,10-Methylenetetrahydrofolate -> 2-Dehydropantoate + 5,6,7,8-Tetrahydrofolate  (cytosol)
   Genes: 1182760.3.2803.peg

2. 2-dehydropantoate 2-reductase (DPR), EC 1.1.1.169
   2-Dehydropantoate + proton + Nicotinamide adenine dinucleotide phosphate - reduced -> Nicotinamide adenine dinucleotide phosphate + (R)-Pantoate  (cytosol)
   Genes: 1182760.3.3183.peg or 1182760.3.3380.peg

3. pantothenate synthase (PANTS), EC 6.3.2.1
   beta-alanine + ATP + (R)-Pantoate -> AMP + proton + (R)-Pantothenate + Diphosphate  (cytosol)
   Genes: 1182760.3.2804.peg

4. Pantothenate Kinase (PNTK), EC 2.7.1.33
   ATP + (R)-Pantothenate -> D-4-Phosphopantothenate + ADP + proton  (cytosol)
   Genes: 1182760.3.4587_7.peg

5. Phosphopantothenate-Cysteine Ligase (PPNCL3), EC 6.3.2.-, 6.3.2.5
   D-4-Phosphopantothenate + ATP + L-cysteine -> N-((R)-4-Phosphopantothenoyl)-L-cysteine + AMP + proton + Diphosphate  (cytosol)
   Genes: YS5_RS0106585

6. Phosphopantothenoylcysteine Decarboxylase (PPCDC), EC 4.1.1.36
   N-((R)-4-Phosphopantothenoyl)-L-cysteine + proton -> Carbon dioxide + Pantetheine 4-phosphate  (cytosol)
   Genes: 1182760.3.1335.peg

7. Phosphopantetheine Adenylyltransferase (Ec 2.7.7.3) (PTPAT)
   ATP + proton + Pantetheine 4-phosphate -> Dephospho-CoA + Diphosphate  (cytosol)
   Genes: 1182760.3.1330_15.peg

8. Dephospho Coenzyme A Kinase (DPCOAK), EC 2.7.1.24
   ATP + Dephospho-CoA -> ADP + Coenzyme A + proton  (cytosol)
   Genes: 1182760.3.2852_12.peg

9. ATP:Pantothenate 4-Phosphotransferase (r0578), EC 2.7.1.33
   ATP + pantetheine <-> ADP + proton + Pantetheine 4-phosphate  (cytosol)
   Genes: 1182760.3.4587_7.peg

10. (R)-4-Phosphopantothenate:L-Cysteine Ligase Ec:6.3.2.5 (r0671)
   D-4-Phosphopantothenate + CTP + L-cysteine -> N-((R)-4-Phosphopantothenoyl)-L-cysteine + CMP + proton + Diphosphate  (cytosol)
   Genes: 1182760.3.1335.peg

11. acyl-carrier protein synthase (ACPS1), EC 2.7.8.7
   apoprotein + Coenzyme A -> acyl carrier protein + proton + adenosine 3,5-bismonophosphate(4-)  (cytosol)
   Genes: YS5_RS0116670

12. [acyl-carrier-protein] phosphodiesterase (ACPpds), EC 3.1.4.14
   acyl carrier protein + Water -> apoprotein + proton + Pantetheine 4-phosphate  (cytosol)
   Genes: YS5_RS0115850